One subsystem of RA4 (SystemsBioinformatics/pub-data), a genome-scale metabolic model of Pseudomonas putida KT2440: 3 reactions and 6 genes.

reaction | equation | compartment | EC | gene rule | PMID
2-hydroxy-6-oxoocta-2,4,7-trienoate formylhydrolase | H2O + 2-Hydroxy-6-oxoocta-2,4,7-trienoate <-> Acrylic acid + 2-Hydroxy-2,4-pentadienoate | system | 3.7.1.9 | PP_0553 or PP_2201 | -
AMID5 | Ammonia + Acrylic acid <-> H2O + Acrylamide | system | 3.5.1.4 | PP_2932 | -
phenylacetonitrile aminohydrolase | 2 H2O + Phenylacetonitrile <-> Ammonia + Phenylacetic acid | system | 3.5.5.1 | PP_0939 or PP_4463 or PP_0382 | -

Genes: PP_0553, PP_2201, PP_2932, PP_0939, PP_4463, PP_0382

Subsystem: Styrene degradation